# Biosynthesis of nucleotide sugars - Capnocytophaga sp. FDAARGOS_737
KEGG pathway capf01250
Organism: Capnocytophaga sp. FDAARGOS_737 (Prokaryotes > Bacteria > Bacteroidota > Capnocytophaga)
Projected from a reference pathway through KEGG orthologs, so not all of it need apply to this organism.
Only part of this genome's gene assignments is listed here.
Class: Pathway map

CMP-KDO biosynthesis, ribulose-5P => CMP-KDO (module M00063, complete in this genome):
Step 1: D-Ribulose 5-phosphate => D-Arabinose 5-phosphate. D-Arabinose 5-phosphate <=> D-Ribulose 5-phosphate (R01530, EC 5.3.1.13). Catalysed by arabinose-5-phosphate isomerase: FOC45_05465.
Step 2: D-Arabinose 5-phosphate => 3-Deoxy-D-manno-octulosonate 8-phosphate. 3-Deoxy-D-manno-octulosonate 8-phosphate + Orthophosphate <=> Phosphoenolpyruvate + D-Arabinose 5-phosphate + H2O (R03254, EC 2.5.1.55). Catalysed by 2-dehydro-3-deoxyphosphooctonate aldolase (KDO 8-P synthase): kdsA (FOC45_04280).
Step 3: 3-Deoxy-D-manno-octulosonate 8-phosphate => 3-Deoxy-D-manno-octulosonate. 3-Deoxy-D-manno-octulosonate 8-phosphate + H2O <=> 3-Deoxy-D-manno-octulosonate + Orthophosphate (R03350, EC 3.1.3.45). Catalysed by 3-deoxy-D-manno-octulosonate 8-phosphate phosphatase (KDO 8-P phosphatase): FOC45_08330.
Step 4: 3-Deoxy-D-manno-octulosonate => CMP-3-deoxy-D-manno-octulosonate. CTP + 3-Deoxy-D-manno-octulosonate <=> Diphosphate + CMP-3-deoxy-D-manno-octulosonate (R03351, EC 2.7.7.38). Catalysed by 3-deoxy-manno-octulosonate cytidylyltransferase (CMP-KDO synthetase): kdsB (FOC45_02490).

dTDP-L-Rha biosynthesis, Glc-1P => dTDP-L-Rha (module M00793, complete in this genome):
Step 1: D-Glucose 1-phosphate => dTDP-glucose. dTTP + D-Glucose 1-phosphate <=> Diphosphate + dTDP-glucose (R02328, EC 2.7.7.24). Catalysed by glucose-1-phosphate thymidylyltransferase: rfbA (FOC45_08090).
Step 2: dTDP-glucose => dTDP-4-oxo-6-deoxy-D-glucose. dTDP-glucose <=> dTDP-4-oxo-6-deoxy-D-glucose + H2O (R06513, EC 4.2.1.46). Catalysed by dTDP-glucose 4,6-dehydratase: rfbB (FOC45_08490).
Step 3: dTDP-4-oxo-6-deoxy-D-glucose <=> dTDP-4-dehydro-beta-L-rhamnose (R06514, EC 5.1.3.13). Catalysed by dTDP-4-dehydrorhamnose 3,5-epimerase: rfbC (FOC45_01020).
Step 4: dTDP-4-dehydro-beta-L-rhamnose => dTDP-L-rhamnose. dTDP-L-rhamnose + NADP+ <=> dTDP-4-dehydro-beta-L-rhamnose + NADPH + H+ (R02777, EC 1.1.1.133). Catalysed by dTDP-4-dehydrorhamnose reductase: rfbD (FOC45_11050).

GDP-Man biosynthesis, Fru-6P => GDP-Man (module M01000, complete in this genome):
Step 1: D-Fructose 6-phosphate <=> D-Mannose 6-phosphate. D-Mannose 6-phosphate <=> D-Fructose 6-phosphate (R00772, EC 5.3.1.8). Catalysed by mannose-6-phosphate isomerase: FOC45_01660.
Step 2: D-Mannose 6-phosphate <=> D-Mannose 1-phosphate (R01818, EC 5.4.2.8). Catalysed by phosphomannomutase: glmM (FOC45_02825).
Step 3: D-Mannose 1-phosphate => GDP-mannose. GTP + D-Mannose 1-phosphate <=> Diphosphate + GDP-mannose (R00885, EC 2.7.7.13). Catalysed by mannose-1-phosphate guanylyltransferase: FOC45_06790.

UDP-Gal biosynthesis, Gal => UDP-Gal (module M00554, complete in this genome):
Step 1: alpha-D-Galactose => alpha-D-Galactose 1-phosphate. ATP + alpha-D-Galactose <=> ADP + alpha-D-Galactose 1-phosphate (R01092, EC 2.7.1.6). Catalysed by galactokinase: FOC45_08365.
Step 2: alpha-D-Galactose 1-phosphate => UDP-alpha-D-galactose. UDP-glucose + alpha-D-Galactose 1-phosphate <=> D-Glucose 1-phosphate + UDP-alpha-D-galactose (R00955, EC 2.7.7.12). Catalysed by UDPglucose--hexose-1-phosphate uridylyltransferase: FOC45_08375.

GDP-L-Fuc biosynthesis, GDP-Man => GDP-L-Fuc (module M01016, complete in this genome):
Step 1: GDP-mannose => GDP-4-dehydro-6-deoxy-D-mannose. GDP-mannose <=> GDP-4-dehydro-6-deoxy-D-mannose + H2O (R00888, EC 4.2.1.47). Catalysed by GDPmannose 4,6-dehydratase: gmd (FOC45_00355).
Step 2: GDP-4-dehydro-6-deoxy-D-mannose => GDP-L-fucose. GDP-L-fucose + NADP+ <=> GDP-4-dehydro-6-deoxy-D-mannose + NADPH + H+ (R05692, EC 1.1.1.271). Catalysed by GDP-L-fucose synthase: FOC45_00345.

UDP-Galf biosynthesis, UDP-Glc => UDP-Galf (module M01004, complete in this genome):
Step 1: UDP-glucose <=> UDP-alpha-D-galactose (R00291, EC 5.1.3.2). Catalysed by UDP-glucose 4-epimerase: FOC45_00270, galE (FOC45_11305).
Step 2: UDP-alpha-D-galactose <=> UDP-alpha-D-galactofuranose (R00505, EC 5.4.99.9). Catalysed by UDP-galactopyranose mutase: glf (FOC45_00275).

UDP-MurNAc biosynthesis, Fru-6P => UDP-MurNAc (module M00995, partly present):
Step 1: D-Fructose 6-phosphate => D-Glucosamine 6-phosphate. L-Glutamine + D-Fructose 6-phosphate <=> L-Glutamate + D-Glucosamine 6-phosphate (R00768, EC 2.6.1.16). Catalysed by glutamine---fructose-6-phosphate transaminase (isomerizing): glmS (FOC45_07935).
Step 2: D-Glucosamine 6-phosphate => alpha-D-Glucosamine 1-phosphate. Reaction R02060.
Step 3: alpha-D-Glucosamine 1-phosphate => N-Acetyl-alpha-D-glucosamine 1-phosphate. Reaction R05332.
Step 4: N-Acetyl-alpha-D-glucosamine 1-phosphate => UDP-N-acetyl-alpha-D-glucosamine. Reaction R00416.
Step 5: UDP-N-acetyl-alpha-D-glucosamine => UDP-N-acetyl-3-(1-carboxyvinyl)-D-glucosamine. Phosphoenolpyruvate + UDP-N-acetyl-alpha-D-glucosamine <=> UDP-N-acetyl-3-(1-carboxyvinyl)-D-glucosamine + Orthophosphate (R00660, EC 2.5.1.7). Catalysed by UDP-N-acetylglucosamine 1-carboxyvinyltransferase: murA (FOC45_03125).
Step 6: UDP-N-acetyl-3-(1-carboxyvinyl)-D-glucosamine => UDP-N-acetylmuramate. UDP-N-acetylmuramate + NAD+ <=> UDP-N-acetyl-3-(1-carboxyvinyl)-D-glucosamine + NADH + H+ (R03191, EC 1.3.1.98). Catalysed by UDP-N-acetylmuramate dehydrogenase: murB (FOC45_07010). Alternatively: UDP-N-acetylmuramate + NADP+ <=> UDP-N-acetyl-3-(1-carboxyvinyl)-D-glucosamine + NADPH + H+ (R03192, EC 1.3.1.98). Catalysed by UDP-N-acetylmuramate dehydrogenase: murB.

UDP-GalNAcA biosynthesis, UDP-GlcNAc => UDP-GalNAcA (module M01036, partly present):
Step 1: UDP-N-acetyl-alpha-D-glucosamine => UDP-N-acetyl-2-amino-2-deoxy-D-glucuronate. UDP-N-acetyl-alpha-D-glucosamine + 2 NAD+ + H2O <=> UDP-N-acetyl-2-amino-2-deoxy-D-glucuronate + 2 NADH + 2 H+ (R00421, EC 1.1.1.136). Catalysed by UDP-N-acetyl-D-glucosamine/UDP-N-acetyl-D-galactosamine dehydrogenase: FOC45_01175.
Step 2: UDP-N-acetyl-2-amino-2-deoxy-D-glucuronate <=> UDP-N-acetyl-D-galactosaminuronic acid. Reaction R08706.
Step 3: From the substrate of step 1: UDP-N-acetyl-alpha-D-glucosamine <=> UDP-N-acetyl-D-galactosamine. Reaction R00418.
Step 4: UDP-N-acetyl-D-galactosamine => UDP-N-acetyl-D-galactosaminuronic acid. UDP-N-acetyl-D-galactosamine + 2 NAD+ + H2O <=> UDP-N-acetyl-D-galactosaminuronic acid + 2 NADH + 2 H+ (R06894, EC 1.1.1.-). Catalysed by UDP-N-acetyl-D-glucosamine/UDP-N-acetyl-D-galactosamine dehydrogenase: FOC45_01175.

Further reactions:
UDP-2-acetamido-2-deoxy-alpha-D-ribo-hex-3-uluronate => UDP-2-acetamido-3-amino-2,3-dideoxy-alpha-D-glucuronate. UDP-2-acetamido-2-deoxy-alpha-D-ribo-hex-3-uluronate + L-Glutamate <=> UDP-2-acetamido-3-amino-2,3-dideoxy-alpha-D-glucuronate + 2-Oxoglutarate (R10141, EC 2.6.1.98). Catalysed by UDP-2-acetamido-2-deoxy-ribo-hexuluronate aminotransferase: FOC45_00085.
alpha-D-Glucose 6-phosphate => D-Glucose 1-phosphate. D-Glucose 1-phosphate <=> alpha-D-Glucose 6-phosphate (R00959, EC 5.4.2.2). Catalysed by phosphoglucomutase: FOC45_03385.
UDP-glucose => UDP-glucuronate. UDP-glucose + H2O + 2 NAD+ <=> UDP-glucuronate + 2 NADH + 2 H+ (R00286, EC 1.1.1.22). Catalysed by UDPglucose 6-dehydrogenase: FOC45_00265.
UDP-N-acetyl-alpha-D-glucosamine <=> UDP-N-acetyl-D-mannosamine (R00420, EC 5.1.3.14). Catalysed by UDP-N-acetylglucosamine 2-epimerase (non-hydrolysing): FOC45_00315.
alpha-D-Glucose 6-phosphate <=> D-Fructose 6-phosphate (R13199, EC 5.3.1.9). Catalysed by glucose-6-phosphate isomerase: FOC45_11885.
UDP-L-arabinose <=> UDP-L-arabinofuranose (R09009, EC 5.4.99.9). Catalysed by UDP-galactopyranose mutase: glf.
D-Fructose => D-Fructose 6-phosphate. ATP + D-Fructose <=> ADP + D-Fructose 6-phosphate (R00760, EC 2.7.1.4). Catalysed by fructokinase: FOC45_08505.

Modules complete in this genome:
CMP-KDO biosynthesis, ribulose-5P => CMP-KDO (M00063)
UDP-Gal biosynthesis, Gal => UDP-Gal (M00554)
dTDP-L-Rha biosynthesis, Glc-1P => dTDP-L-Rha (M00793)
GDP-L-Fuc biosynthesis, GDP-Man => GDP-L-Fuc (M01016)
GDP-L-Col biosynthesis, GDP-Man => GDP-L-Col (M01017)
UDP-Galf biosynthesis, UDP-Glc => UDP-Galf (M01004)
GDP-Man biosynthesis, Fru-6P => GDP-Man (M01000)
